626932.0 (lanl/friendlyNets): Lysine biosynthesis
Organism: Alistipes indistinctus
13 reactions and 10 genes.
The model file names no subsystems; reactions are grouped by the subsystem or pathway that their identifiers have in BiGG, VMH, KEGG or MetaCyc, so a group may be only a fragment of its pathway.

1. L-aspartate-4-semialdehyde hydro-lyase [adding pyruvate and cyclizing; (2S,4S)-4-hydroxy-2,3,4,5-tetrahydrodipicolinate-forming] (rxn40037_c0), EC 4.3.3.7
   Pyruvate + L-Aspartate4-semialdehyde ⇌ (2S,4S)-4-Hydroxy-2,3,4,5-tetrahydrodipicolinate + H2O + H+  (cytosol)
   Genes: BCG55043.1

2. 2,3,4,5-tetrahydrodipicolinate:NADP+ 4-oxidoreductase (rxn39452_c0)
   H2O + NADP + tetrahydrodipicolinate ⇌ NADPH + H+ + (2S,4S)-4-Hydroxy-2,3,4,5-tetrahydrodipicolinate  (cytosol)
   Genes: BCG55343.1

3. 2,3,4,5-tetrahydrodipicolinate:NAD+ 4-oxidoreductase (rxn39451_c0), EC 1.17.1.8
   H2O + NAD + tetrahydrodipicolinate ⇌ NADH + H+ + (2S,4S)-4-Hydroxy-2,3,4,5-tetrahydrodipicolinate  (cytosol)
   Genes: BCG55343.1

4. LL-2,6-Diaminoheptanedioate 2-epimerase (rxn01974_c0), EC 5.1.1.7
   LL-2,6-Diaminopimelate ⇌ meso-2,6-Diaminopimelate  (cytosol)
   Genes: BCG54057.1

5. UDP-N-acetylmuramoyl-L-alanyl-D-glutamate:(L)-meso-2,6-diaminoheptanedioate gamma-ligase (ADP-forming) (rxn02011_c0), EC 6.3.2.13
   UDP-N-acetylmuramoyl-L-alanyl-D-glutamate + ATP + meso-2,6-Diaminopimelate → ADP + Phosphate + H+ + UDP-N-acetylmuramoyl-L-alanyl-D-gamma-glutamyl-meso-2-6-diaminopimelate  (cytosol)
   Genes: BCG53352.1

6. UDP-N-acetylmuramoyl-L-alanyl-D-glutamyl-meso-2,6-diaminoheptanedioate:D-alanyl-D-alanine ligase(ADP-forming) (rxn03164_c0), EC 6.3.2.10, 6.3.2.15
   ATP + Ala-Ala + UDP-N-acetylmuramoyl-L-alanyl-D-gamma-glutamyl-meso-2-6-diaminopimelate → ADP + Phosphate + H+ + UDP-N-acetylmuramoyl-L-alanyl-D-glutamyl-6-carboxy-L-lysyl-D-alanyl- D-alanine  (cytosol)
   Genes: BCG53199.1 or BCG54799.1

7. meso-2,6-diaminoheptanedioate:NADP+ oxidoreductase (deaminating) (rxn01991_c0), EC 1.4.1.16
   H2O + NADP + meso-2,6-Diaminopimelate ⇌ L-2-Amino-6-oxopimelate + NADPH + NH3 + H+  (cytosol)
   Genes: BCG54647.1

8. rxn03012 (rxn03012_c0), EC 3.5.99.-
   L-2-Amino-6-oxopimelate → H2O + H+ + tetrahydrodipicolinate  (cytosol)

9. Succinyl-CoA:2,3,4,5-tetrahydropyridine-2,6-dicarboxylate N-succinyltransferase (rxn03031_c0), EC 2.3.1.117
   tetrahydrodipicolinate + H2O + Succinyl-CoA → N-Succinyl-L-2-amino-6-oxopimelate + CoA  (cytosol)
   Genes: BCG53649.1

10. N-Succinyl-L-2,6-diaminoheptanedioate:2-oxoglutarate amino-transferase (rxn03087_c0), EC 2.6.1.17
   L-Glutamate + N-Succinyl-L-2-amino-6-oxopimelate → 2-Oxoglutarate + N-Succinyl-L-2,6-diaminopimelate  (cytosol)

11. N-Succinyl-LL-2,6-diaminoheptanedioate amidohydrolase (rxn01973_c0), EC 3.5.1.18
   N-Succinyl-L-2,6-diaminopimelate + H2O ⇌ Succinate + LL-2,6-Diaminopimelate  (cytosol)
   Genes: BCG53060.1

12. 2,3,4,5-Tetrahydrodipicolinate:NADP+ oxidoreductase (rxn02929_c0), EC 1.3.1.26
   NADP + tetrahydrodipicolinate ⇌ NADPH + H+ + Dihydrodipicolinate  (cytosol)
   Genes: BCG55343.1

13. meso-2,6-diaminoheptanedioate carboxy-lyase (L-lysine-forming) (rxn00313_c0), EC 4.1.1.20
   H+ + meso-2,6-Diaminopimelate → L-Lysine + CO2  (cytosol)
   Genes: BCG55074.1

Genes: BCG54057.1, BCG53352.1, BCG54647.1, BCG55074.1, BCG53199.1, BCG54799.1, BCG53649.1, BCG55343.1, BCG53060.1, BCG55043.1